EMBL GEMs Clostridium chauvoei JF4335, a genome-scale metabolic model of Clostridium chauvoei JF4335: subsystems with one or two reactions
The model file names no subsystems; reactions are grouped by the subsystem or pathway that their identifiers have in BiGG, VMH, KEGG or MetaCyc, so a group may be only a fragment of its pathway.

Aromatic Compounds Degradation, B Ketoadipate pathway
1. 3-oxoadipate CoA-transferase (3OADPCOAT), EC 2.8.3.6
   Succinyl-CoA + 3-Oxoadipate => 3-Oxoadipyl-CoA + Succinate  (cytosol)

Benzoate degradation
1. 3-oxoadipyl-CoA thiolase (3OXCOAT), EC 2.3.1.174
   CoA + 3-Oxoadipyl-CoA => Acetyl-CoA + Succinyl-CoA  (cytosol)
   Genes: BTM20_RS12115 [WP_021876603_1]

Fatty Acid Degradation
1. Acyl-CoA dehydrogenase (butanoyl-CoA) (ACOAD1), EC 1.3.99.2
   Crotonoyl-CoA + H+ + NADH => Butanoyl-CoA + NAD+  (cytosol)
   Genes: BTM20_RS12685 [WP_021874524_1]
2. Acyl-CoA dehydrogenase (hexanoyl-CoA) (ACOAD2), EC 1.3.1.44
   H+ + Trans-Hex-2-enoyl-CoA + NADH => Hexanoyl-CoA (n-C6:0CoA) + NAD+  (cytosol)
   Genes: BTM20_RS12685 [WP_021874524_1]

Vitamins & Cofactor Biosynthesis
1. [acyl-carrier-protein] phosphodiesterase (ACPpds), EC 3.1.4.14
   Acyl carrier protein + H2O => Apoprotein + H+ + Pantetheine 4'-phosphate  (cytosol)
   Genes: BTM20_RS02320 [WP_021874560_1]

Vitamins and Cofactor Biosynthesis
1. Acyl Carrier Protein Synthase (ACPS), EC 3.6.1.-
   CoA + H2O => 2 H+ + Pantetheine 4'-phosphate + Adenosine 3',5'-bisphosphate  (cytosol)
   Genes: BTM20_RS07080 [WP_021875615_1]
2. 2C-methyl-D-erythritol 2,4 cyclodiphosphate dehydratase (MECDPDH4)
   2-C-methyl-D-erythritol 2,4-cyclodiphosphate + H+ + Ferredoxin (reduced form 4:2) => 1-hydroxy-2-methyl-2-(E)-butenyl 4-diphosphate + H2O + Ferredoxin (oxidized form 4:2)  (cytosol)
   Genes: ispG [WP_021875566_1]

Pyruvate Met
1. Acylphosphatase (2) (ACYP_2), EC 3.6.1.7
   Acetyl phosphate + H2O => Acetate + H+ + Phosphate  (cytosol)
   Genes: BTM20_RS05550 [WP_079481253_1]

IMP Biosynthesis
1. Phosphoribosylaminoimidazole carboxylase (AIRCr), EC 4.1.1.21
   5-amino-1-(5-phospho-D-ribosyl)imidazole + CO2 <=> 5-amino-1-(5-phospho-D-ribosyl)imidazole-4-carboxylate + H+  (cytosol)
   Genes: purE [WP_021875366_1]

1 2 Propanediol Catabolism
1. Alcohol dehydrogenase Propanal (ALCD3ir), EC 1.1.1.202
   H+ + NADH + Propanal <=> NAD+ + 1-Propanol  (cytosol)
   Genes: BTM20_RS11105 [WP_021876413_1]
2. Methylmalonate-semialdehyde dehydrogenase (propanol) (MMSAD2), EC 1.2.1.87
   CoA + NAD+ + Propanal <=> H+ + NADH + Propanoyl-CoA  (cytosol)
   Genes: BTM20_RS07290 [WP_021875658_1]

Histidine metabolism
1. Allantoate amidinohydrolase  reversible (ALLTAHr), EC 3.5.3.4
   Allantoate + H2O <=> (-)-Ureidoglycolate + Urea  (cytosol)
2. Phosphoribosylpyrophosphate synthetase (PRPPS), EC 2.7.6.1
   ATP + Alpha-D-Ribose 5-phosphate <=> AMP + H+ + 5-Phospho-alpha-D-ribose 1-diphosphate  (cytosol)
   Genes: BTM20_RS08380 [WP_021875874_1] or BTM20_RS00695 [WP_021876766_1]

beta-Alanine metabolism
1. B alanine pyruvate aminotransferase (APATr), EC 2.6.1.18
   Beta-Alanine + Pyruvate <=> L-Alanine + Malonate semialdehyde  (cytosol)

Urea cycle/amino group metabolism
1. Arginase (ARGN), EC 3.5.3.1
   L-Arginine + H2O => Ornithine + Urea  (cytosol)
   Genes: rocF [WP_079481256_1]

Starch and sucrose metabolism
1. Beta-glucoside kinase (BGLK)
   ATP + H2O + Cellobiose => ADP + D-Glucose 6-phosphate + D-Glucose + H+  (cytosol)
   Genes: BTM20_RS02720 [WP_021874753_1]
2. Alpha glucosidase (MALT), EC 3.2.1.20
   H2O + Maltose => 2 D-Glucose  (cytosol)
   Genes: BTM20_RS10940 [WP_021876381_1] or WP_079481556.1

Glycine, serine and threonine metabolism
1. Betaine-homocysteine S-methyltransferase (BHMT), EC 2.1.1.5
   Glycine betaine + L-Homocysteine => L-Methionine + N,N-Dimethylglycine  (cytosol)
2. DMGDH
   FAD + H2O + N,N-Dimethylglycine <=> FADH2 + Formaldehyde + Sarcosine  (cytosol)

Coenzymes and prosthetic groups
1. Biotin synthase (BTS_1), EC 2.8.1.6
   Dethiobiotin + 2 Sulfur => Biotin + H+ + Hydrogen sulfide  (cytosol)
   Genes: bioB [WP_021877027_1]

Cellulose Metabolism
1. Cellobiose phosphorylase (CEPA), EC 2.4.1.20
   Phosphate + Cellobiose <=> D-Glucose 1-phosphate + D-Glucose  (cytosol)
   Genes: BTM20_RS02495 [WP_021874710_1]

cyanophycin metabolism
1. Cyanophycinase (CYPHYC)
   2 H2O + Cyanophycin (multi-Larginyl-poli [L--aspartic acid]) polimer (n+2) => L-Arginine + L-Aspartate + Cyanophycin (multi-Larginyl-poli [L--aspartic acid]) polimer (n)  (cytosol)
   Genes: BTM20_RS12220 [WP_021876623_1]
2. Cyanophycin sinthetase (CYPHYS)
   L-Arginine + L-Aspartate + 2 ATP + Cyanophycin (multi-Larginyl-poli [L--aspartic acid]) polimer (n) => 2 ADP + 2 H+ + 2 Phosphate + Cyanophycin (multi-Larginyl-poli [L--aspartic acid]) polimer (n+2)  (cytosol)
   Genes: cphA [WP_079481643_1]

Secondary transporters
1. 2-dehydro-3-deoxy-D-gluconate transport via proton symport, reversible (DDGLCNt2r)
   2-Dehydro-3-deoxy-D-gluconate [extracellular space] + H+ [extracellular space] <=> 2-Dehydro-3-deoxy-D-gluconate [cytosol] + H+ [cytosol]

Fatty Acid Metabolism
1. Palmitoyl CoA desaturase  n C160CoA   n C161CoA (DESAT16), EC 1.14.19.1
   H+ + NADPH + O2 + Palmitoyl-CoA (n-C16:0CoA) => 2 H2O + Hexadecenoyl-CoA (n-C16:1CoA) + NADP+  (cytosol)
2. Fatty acid oxidation (octadecanoate) (FAO3)
   ATP + 9 CoA + 8 FAD + 8 H2O + 8 NAD+ + Octadecanoate (n-C18:0) => 9 Acetyl-CoA + AMP + 8 FADH2 + 8 H+ + 8 NADH + Diphosphate  (cytosol)

Glycerolipid metabolism
1. Dihydroxyacetone kinase (DHAK), EC 2.7.1.29
   ATP + Dihydroxyacetone => ADP + Dihydroxyacetone phosphate + H+  (cytosol)
   Genes: BTM20_RS11130 [WP_079481576_1]
2. D-Glyceraldehyde dehydrogenase (GLYALDDr), EC 1.2.1.3
   D-Glyceraldehyde + H2O + NAD+ => (R)-Glycerate + 2 H+ + NADH  (cytosol)
   Genes: BTM20_RS12740 [WP_021874536_1]

Riboflavin metabolism
1. GTP cyclohydrolase II (GTPCII)
   GTP + 3 H2O => Formate + 2 H+ + Diphosphate + 2 5 Diamino 6 hydroxy 4 5 phosphoribosylamino pyrimidine  (cytosol)
   Genes: BTM20_RS08965 [WP_079481449_1]
2. Diaminohydroxyphosphoribosylaminopyrimidine deaminase (DHPPDA)
   H+ + H2O + 2 5 Diamino 6 hydroxy 4 5 phosphoribosylamino pyrimidine => 5-Amino-6-(5'-phosphoribosylamino)uracil + Ammonium  (cytosol)
   Genes: ribD [WP_021875996_1]

Pyrimidine catabolism
1. Dihydrouracil dehydrogenase (NADP) (DURAD), EC 1.3.1.2
   5,6-dihydrouracil + NADP+ <=> H+ + NADPH + Uracil  (cytosol)
   Genes: preA [WP_021875854_1]

Wood Ljungadhl Pathway
1. Formate Dehydrogenase(Ferredoxin dependent) (FDH7)
   CO2 + H+ + Ferredoxin (reduced form 4:2) => Formate + Ferredoxin (oxidized form 4:2)  (cytosol)
   Genes: BTM20_RS10150 [WP_021876227_1]

Phosphate and sulfur
1. FMN dependent monooxygenase  butanesulfonate (FDMO2_1)
   O2 + Butanesulfonate + Flavin mononucleotide reduced => Butanal + FMN + H+ + H2O + Sulfite  (cytosol)

Membrane bioenergetics
1. FMN reductase  NADPH dependent (FMNRy)
   FMN + H+ + NADPH => NADP+ + Flavin mononucleotide reduced  (cytosol)
   Genes: BTM20_RS11155 [WP_021876422_1]

Galactose metabolism
1. Galactose 1 phosphate uridylyltransferase (GALT), EC 2.7.7.64
   Alpha-D-Galactose 1-phosphate + H+ + UTP <=> Diphosphate + UDPgalactose  (cytosol)
   Genes: galT [WP_079481808_1]

Glyoxylate Metabolism
1. Glycerate kinase (GLYCK), EC 2.7.1.31
   ATP + (R)-Glycerate => 3-Phospho-D-glycerate + ADP + H+  (cytosol)
   Genes: BTM20_RS10015 [WP_021876202_1]

Methylglyoxal Metabolism
1. Hydroxyacylglutathione hydrolase (GLYOX), EC 3.1.2.6
   H2O + (R)-S-Lactoylglutathione => Reduced glutathione + H+ + D-Lactate  (cytosol)
   Genes: BTM20_RS08840 [WP_021875969_1]
2. Methylglyoxal synthase (MGSA), EC 4.2.3.3
   Dihydroxyacetone phosphate => Methylglyoxal + Phosphate  (cytosol)
   Genes: BTM20_RS11460 [WP_021876480_1] or mgsA [WP_079481491_1] (can also be spontaneous)

Calvin cycle/Pentose phosphate pathway
1. Glyoxalase I; Ni-dependent (GLYOX_1), EC 4.4.1.5
   (R)-S-Lactoylglutathione <=> Reduced glutathione + Methylglyoxal  (cytosol)

Nitrite metabolism
1. Hydroxylamine reductase (HAMR), EC 1.7.99.1
   2 H+ + NADH + Hydroxylamine => H2O + NAD+ + Ammonium  (cytosol)
   Genes: hcp [WP_021876720_1]

Central Metabolism
1. Isobutyryl-CoA mutase (IBTMr), EC 5.4.99.13
   Butanoyl-CoA <=> Isobutyryl-CoA  (cytosol)
2. Pyruvate,phosphate dikinase. (PPDK), EC 2.7.9.1
   ATP + Phosphate + Pyruvate => AMP + H+ + Phosphoenolpyruvate + Diphosphate  (cytosol)
   Genes: ppdK [WP_079481247_1]

Laminarine Metabolism
1. Laminarinase (extracellular) (LMNe)
   14 H2O + Laminarin (n=30 repeat units, beta -1,3 glc) => 15 Laminaribiose  (extracellular space)
   Genes: BTM20_RS02175 [WP_079481679_1]

Citric Acid Cycle
1. Malate dehydrogenase (MDH), EC 1.1.1.37
   L-Malate + NAD+ <=> H+ + NADH + Oxaloacetate  (cytosol)
   Genes: BTM20_RS07770 [WP_021875755_1]
2. Succinyl-CoA synthetase (ADP-forming) (SUCOAS), EC 6.2.1.5
   ATP + CoA + Succinate <=> ADP + Phosphate + Succinyl-CoA  (cytosol)

Photosynthesis
1. Mehler reaction (MEHLER), EC 1.6.3.2
   H+ + NADPH + 0.5 O2 => H2O + NADP+  (cytosol)
   Genes: BTM20_RS01905 [WP_021874634_1]

Nicotinate and nicotinamide metabolism
1. NAPRTase (NAPRT), EC 2.4.2.11
   H+ + Nicotinate + 5-Phospho-alpha-D-ribose 1-diphosphate => Nicotinate D-ribonucleotide + Diphosphate  (cytosol)
   Genes: BTM20_RS07380 [WP_021875676_1]

Biomass and maintenance functions
1. Nucleoside-triphosphatase (ATP) (NTP1), EC 3.6.4.9
   ATP + H2O => ADP + H+ + Phosphate  (cytosol)
   Genes: dnaK [WP_021875277_1] or rsgA [WP_021875522_1] or ftsH [WP_021876784_1]
2. ATP maintenance requirement (ATPM), EC 3.6.1.15, 3.6.1.3, 3.6.1.5
   ATP + H2O => ADP + H+ + Phosphate  (cytosol)
   Genes: none (spontaneous)

Nitrate Reduction Pathway
1. Nitrate reductase (ferredoxin) (NTRARf)
   2 H+ + Nitrate + Ferredoxin (reduced form 4:2) => H2O + Nitrite + Ferredoxin (oxidized form 4:2)  (cytosol)
   Genes: BTM20_RS07735 [WP_021875747_1] and BTM20_RS07740 [WP_021875748_1] and WP_021875749.1
2. Nitrite Reductase (hydroxylamine forming) (NTRIR5)
   5 H+ + Nitrite + 2 Ferredoxin (reduced form 4:2) => H2O + 2 Ferredoxin (oxidized form 4:2) + Hydroxylamine  (cytosol)
   Genes: asrA [WP_021875098_1] and asrB [WP_021875099_1] and asrC [WP_021875100_1]

Anaplerotic Reactions
1. Inorganic diphosphatase (PPA), EC 3.6.1.1
   H2O + Diphosphate => H+ + 2 Phosphate  (cytosol)
   Genes: BTM20_RS05160 [WP_021875239_1] or BTM20_RS05620 [WP_021875329_1]
2. Inorganic triphosphatase (PPA2), EC 3.6.1.25
   H2O + Inorganic triphosphate => H+ + Phosphate + Diphosphate  (cytosol)
   Genes: BTM20_RS05620 [WP_021875329_1]

Starch metabolism
1. Pullulane hydrolysis by alpha-1,6 pullulanase and ? (PULLe)
   399 H2O + Pullulan (n=1200 repeat units, alpha-1,4 and alph-1,6 bounds) => 400 Maltotriose  (extracellular space)
   Genes: pulA [WP_021874485_1]

Raffinose Metabolism
1. Raffinose hydrolyzing enzyme (RAFH), EC 3.2.1.26
   H2O + Raffinose => D-Fructose + Melibiose  (cytosol)
   Genes: BTM20_RS09905 [WP_021876180_1] or BTM20_RS09850 [WP_079481501_1]

Pentose and glucuronate interconversions
1. Ribitol transport in via proton symporter (Rbtt2)
   H+ [extracellular space] + Ribitol [extracellular space] => H+ [cytosol] + Ribitol [cytosol]
2. Ribitol dehydrogenase (RBTDG), EC 1.1.1.56
   NAD+ + Ribitol <=> H+ + NADH + D-Ribulose  (cytosol)

Glycogen and sucrose metabolism
1. Sucrose-phosphate phosphatase (SPP), EC 3.1.3.24
   H2O + Sucrose 6-phosphate => Phosphate + Sucrose  (cytosol)

Alanine, aspartate and glutamate metabolism
1. Serine-pyruvate aminotransferase (SPTc), EC 2.6.1.51
   Pyruvate + L-Serine <=> L-Alanine + Hydroxypyruvate  (cytosol)
   Genes: BTM20_RS03165 [WP_021874842_1]

Oxidoreduction of electron transfer metabolites
1. Succinyl-coA reductase (NADPH) (SSCOARy), EC 1.2.1.76
   H+ + NADPH + Succinyl-CoA <=> CoA + NADP+ + Succinic semialdehyde  (cytosol)
   Genes: BTM20_RS01005 [WP_021876910_1]

FUM transport
1. Succinate:fumarate antiporter (SUCFUMt)
   Succinate [cytosol] + Fumarate [extracellular space] <=> Fumarate [cytosol] + Succinate [extracellular space]

Cofactor and Prosthetic Group Metabolism
1. Hydrogen peroxide reductase (thioredoxin) (THIORDXi), EC 1.11.1.16
   Hydrogen peroxide + Reduced thioredoxin => 2 H2O + Oxidized thioredoxin  (cytosol)
   Genes: bcp [WP_021874650_1] and trxA [WP_021875352_1]

Thiamine metabolism
1. Thiaminase (TMN), EC 3.5.99.2
   H2O + Thiamin => 4-Amino-5-hydroxymethyl-2-methylpyrimidine + 4-Methyl-5-(2-hydroxyethyl)-thiazole + H+  (cytosol)
   Genes: tenA [WP_021876185_1]

Tryptophan metabolism
1. Tryptophan transaminase (TRPTA), EC 2.6.1.27
   2-Oxoglutarate + L-Tryptophan <=> L-Glutamate + Indolepyruvate  (cytosol)
   Genes: BTM20_RS07205 [WP_079481344_1]

Sulfur metabolism
1. Thiosulfate Reductase (TSULR3e), EC 2.8.1.3
   2 Reduced glutathione + Thiosulfate <=> Oxidized glutathione + Hydrogen sulfide + Sulfite  (cytosol)

Aminosugar metabolism
1. UDP-N-acetyl-D-glucosamine 2-epimerase (Hydrolysis) (UAG2EMA), EC 5.1.3.7
   H2O + UDP-N-acetyl-D-glucosamine => N-Acetyl-D-mannosamine + H+ + UDP  (cytosol)
   Genes: wecB [WP_021876604_1] or wecB [WP_079481100_1] or wecB [WP_079481144_1]

UREA CYCLE
1. Urease (UREA), EC 3.5.1.5
   2 H+ + H2O + Urea => CO2 + 2 Ammonium  (cytosol)

Aromatic Compounds Degradation, Toluene Pathway
1. Toluene monooxygenase  pWW0 (XMO), EC 1.14.13, 1.14.13.
   H+ + NADH + O2 + Toluene => H2O + NAD+ + Benzyl alcohol  (cytosol)